Pichia pastoris (Fxe/biomodels): Purine metabolism
Organism: Komagataella pastoris
71 reactions.

1. 2'-Deoxyadenosine 5'-diphosphate:oxidized-thioredoxin
   ADP + Thioredoxin -> H2O + dADP + Thioredoxin disulfide  (cytoplasm)

2. ATP:dAMP phosphotransferase
   ATP + dAMP <-> ADP + dADP  (cytoplasm)

3. ATP:dADP phosphotransferase
   ATP + dADP <-> ADP + dATP  (cytoplasm)

4. Deoxyadenosine 5'-triphosphate:DNA deoxynucleotidyltransferase
   dATP <-> Diphosphate + DNA  (cytoplasm)

5. Deoxyguanosine 5'-triphosphate:DNA deoxynucleotidyltransferase
   dGTP <-> Diphosphate + DNA  (cytoplasm)

6. 2'-Deoxyguanosine 5'-diphosphate:oxidized-thioredoxin
   GDP + Thioredoxin -> H2O + Thioredoxin disulfide + dGDP  (cytoplasm)

7. ATP:dGDP phosphotransferase
   ATP + dGDP <-> ADP + dGTP  (cytoplasm)

8. 2'-Deoxyguanosine 5'-triphosphate diphosphohydrolase
   H2O + dGTP -> Diphosphate + dGMP  (cytoplasm)

9. ATP:dGMP phosphotransferase
   ATP + dGMP <-> ADP + dGDP  (cytoplasm)

10. 2'-Deoxyguanosine 5'-monophosphate phosphohydrolase
   H2O + dGMP <-> Orthophosphate + Deoxyguanosine  (cytoplasm)

11. Deoxyguanosine:orthophosphate ribosyltransferase
   Orthophosphate + Deoxyguanosine <-> Guanine + 2-Deoxy-D-ribose 1-phosphate  (cytoplasm)

12. guanosine:orthophosphate ribosyltransferase
   Orthophosphate + Guanosine <-> alpha-D-Ribose 1-phosphate + Guanine  (cytoplasm)

13. Adenosine:phosphate alpha-D-ribosyltransferase
   Orthophosphate + Adenosine <-> alpha-D-Ribose 1-phosphate + Adenine  (cytoplasm)

14. inosine:phosphate alpha-D-ribosyltransferase
   Orthophosphate + Inosine <-> alpha-D-Ribose 1-phosphate + Hypoxanthine  (cytoplasm)

15. hypoxanthine:NAD+ oxidoreductase
   H2O + NAD+ + Hypoxanthine -> NADH + H+ + Xanthine  (cytoplasm)

16. xanthine:NAD+ oxidoreductase
   H2O + NAD+ + Xanthine -> NADH + H+ + Urate  (cytoplasm)

17. Urate:oxygen oxidoreductase
   H2O + Oxygen + Urate -> H2O2 + 5-Hydroxyisourate  (cytoplasm)

18. 5-hydroxyisourate amidohydrolase
   H2O + 5-Hydroxyisourate -> 5-Hydroxy-2-oxo-4-ureido-2,5-dihydro-1H-imidazole-5-carboxylate  (cytoplasm)

19. Spontaneous
   H+ + 5-Hydroxy-2-oxo-4-ureido-2,5-dihydro-1H-imidazole-5-carboxylate <-> CO2 + (R)(-)-Allantoin  (cytoplasm)

20. S)(+)-Allantoin racemase
   (S)(+)-Allantoin <-> (R)(-)-Allantoin  (cytoplasm)

21. Hypoxanthine:oxygen oxidoreductase
   H2O + Oxygen + Hypoxanthine -> H2O2 + Xanthine  (cytoplasm)

22. Deoxyinosine:orthophosphate ribosyltransferase
   Orthophosphate + Deoxyinosine <-> Hypoxanthine + 2-Deoxy-D-ribose 1-phosphate  (cytoplasm)

23. IMP:diphosphate phospho-D-ribosyltransferase
   5-Phospho-alpha-D-ribose 1-diphosphate + Hypoxanthine -> Diphosphate + IMP  (cytoplasm)

24. IMP:NAD+ oxidoreductase
   H2O + NAD+ + IMP -> NADH + H+ + Xanthosine 5'-phosphate  (cytoplasm)

25. Xanthosine-5'-phosphate:L-glutamine amido-ligase (AMP-forming)
   ATP + H2O + L-Glutamine + Xanthosine 5'-phosphate -> Diphosphate + AMP + L-Glutamate + GMP  (cytoplasm)

26. GMP:diphosphate 5-phospho-alpha-D-ribosyltransferase
   5-Phospho-alpha-D-ribose 1-diphosphate + Guanine <-> Diphosphate + GMP  (cytoplasm)

27. ATP:GMP phosphotransferase
   ATP + GMP <-> ADP + GDP  (cytoplasm)

28. Guanosine 5'-monophosphate phosphohydrolase
   H2O + GMP -> Orthophosphate + Guanosine  (cytoplasm)

29. IMP 1,2-hydrolase (decyclizing)
   H2O + IMP <-> 1-(5'-Phosphoribosyl)-5-formamido-4-imidazolecarboxamide  (cytoplasm)

30. Inosine 5'-monophosphate phosphohydrolase
   H2O + IMP -> Orthophosphate + Inosine  (cytoplasm)

31. IMP:L-aspartate ligase (GDP-forming)
   L-Aspartate + IMP + GTP -> Orthophosphate + GDP + N6-(1,2-Dicarboxyethyl)-AMP  (cytoplasm)

32. N6-(1,2-dicarboxyethyl)AMP AMP-lyase (fumarate-forming)
   N6-(1,2-Dicarboxyethyl)-AMP <-> AMP + Fumarate  (cytoplasm)

33. 1-(5'-Phosphoribosyl)-5-amino-4-(N-succinocarboxamide)-imidazole
   1-(5'-Phosphoribosyl)-5-amino-4-(N-succinocarboxamide)-imidazole <-> Fumarate + 1-(5'-Phosphoribosyl)-5-amino-4-imidazolecarboxamide  (cytoplasm)

34. 10-Formyltetrahydrofolate:5'-phosphoribosyl-5-amino-4-
   10-Formyltetrahydrofolate + 1-(5'-Phosphoribosyl)-5-amino-4-imidazolecarboxamide -> Tetrahydrofolate + 1-(5'-Phosphoribosyl)-5-formamido-4-imidazolecarboxamide  (cytoplasm)

35. Deoxyadenosine:orthophosphate ribosyltransferase
   Orthophosphate + Deoxyadenosine <-> Adenine + 2-Deoxy-D-ribose 1-phosphate  (cytoplasm)

36. AMP:diphosphate phospho-D-ribosyltransferase
   5-Phospho-alpha-D-ribose 1-diphosphate + Adenine <-> Diphosphate + AMP  (cytoplasm)

37. Guanine aminohydrolase
   H2O + Guanine -> NH3 + Xanthine  (cytoplasm)

38. ATP:adenosine 5'-phosphotransferase
   ATP + Adenosine <-> ADP + AMP  (cytoplasm)

39. ATP:adenylylsulfate 3'-phosphotransferase
   ATP + Adenylyl sulfate -> ADP + 3'-Phosphoadenylyl sulfate  (cytoplasm)

40. 3'-phosphoadenylyl-sulfate sulfohydrolase;
   H2O + 3'-Phosphoadenylyl sulfate -> Sulfate + Adenosine 3',5'-bisphosphate  (cytoplasm)

41. ATP:AMP phosphotransferase
   ATP + AMP <-> 2 ADP  (mitochondria)

42. ATP:GDP phosphotransferase
   ATP + GDP <-> ADP + GTP  (cytoplasm)

43. ADP:ATP adenylyltransferase
   ATP + ADP -> Orthophosphate + P1,P4-Bis(5'-adenosyl) tetraphosphate  (cytoplasm)

44. P1,P4-bis(5'-adenosyl)-tetraphosphate nucleotidebisphosphohydrolase
   H2O + P1,P4-Bis(5'-adenosyl) tetraphosphate -> 2 ADP  (cytoplasm)

45. ATP:polynucleotide adenylyltransferase;
   ATP <-> Diphosphate + RNA  (cytoplasm)

46. GTP:RNA guanylyltransferase (DNA-directed);
   GTP <-> Diphosphate + RNA  (cytoplasm)

47. GTP:RNA guanylyltransferase (DNA-directed);
   ATP <-> Diphosphate + RNA  (mitochondria)

48. GTP:RNA guanylyltransferase (DNA-directed);
   GTP <-> Diphosphate + RNA  (mitochondria)

49. Deoxyadenosine 5'-triphosphate:DNA deoxynucleotidyltransferase
   dATP <-> Diphosphate + DNA  (mitochondria)

50. Deoxyguanosine 5'-triphosphate:DNA deoxynucleotidyltransferase
   dGTP <-> Diphosphate + DNA  (mitochondria)

51. 2'-Deoxyadenosine 5'-monophosphate phosphohydrolase
   H2O + dAMP -> Orthophosphate + Deoxyadenosine  (cytoplasm)

52. Deoxyadenosine aminohydrolase
   Deoxyadenosine -> NH3 + Deoxyinosine  (cytoplasm)

53. (S)(+)-Allantoin amidohydrolase
   H2O + (S)(+)-Allantoin <-> Allantoate  (cytoplasm)

54. Allantoate amidinohydrolase
   H2O + Allantoate -> Urea + (-)-Ureidoglycolate  (cytoplasm)

55. (S)-ureidoglycolate amidohydrolase (decarboxylating)
   H2O + (-)-Ureidoglycolate <-> Glyoxylate + CO2 + 2 NH3  (cytoplasm)

56. AMP aminohydrolase
   H2O + AMP -> NH3 + IMP  (cytoplasm)

57. ADP-ribose ribophosphohydrolase
   H2O + ADP-ribose -> AMP + D-Ribose 5-phosphate  (cytoplasm)

58. GTP diphosphohydrolase (diphosphate-forming);
   H2O + GTP -> Diphosphate + GMP  (cytoplasm)

59. GTP phosphohydrolase
   H2O + GTP -> Orthophosphate + GDP  (vacuole)

60. GDP phosphohydrolase
   H2O + GDP -> Orthophosphate + GMP  (cytoplasm)

61. GTP phosphohydrolase
   H2O + GTP -> Orthophosphate + GDP  (cytoplasm)

62. 1-(5-Phospho-D-ribosyl)-5-amino-4-imidazolecarboxylate carboxy-lyase
   1-(5-Phospho-D-ribosyl)-5-amino-4-imidazolecarboxylate <-> CO2 + Aminoimidazole ribotide  (cytoplasm)

63. ATP diphosphate-lyase (cyclizing; 3',5'-cyclic-AMP-forming)
   ATP <-> Diphosphate + 3',5'-Cyclic AMP  (cytoplasm)

64. adenosine 3',5'-phosphate 5'-nucleotidohydrolase
   H2O + 3',5'-Cyclic AMP -> AMP  (cytoplasm)

65. GTP diphosphate-lyase (cyclizing; 3',5'-cyclic-GMP-forming)
   GTP -> Diphosphate + 3',5'-Cyclic GMP  (cytoplasm)

66. Guanosine 3',5'-cyclic phosphate 5'-nucleotidohydrolase
   H2O + 3',5'-Cyclic GMP -> GMP  (cytoplasm)

67. 1-(5-Phosphoribosyl)-5-amino-4-carboxyimidazole:L-aspartate ligase
   ATP + L-Aspartate + 1-(5-Phospho-D-ribosyl)-5-amino-4-imidazolecarboxylate <-> ADP + Orthophosphate + 1-(5'-Phosphoribosyl)-5-amino-4-(N-succinocarboxamide)-imidazole  (cytoplasm)

68. 5-Phospho-D-ribosylamine:glycine ligase (ADP-forming)
   ATP + 5-Phosphoribosylamine + Glycine -> ADP + Orthophosphate + 5'-Phosphoribosylglycinamide  (cytoplasm)

69. 10-Formyltetrahydrofolate:5'-phosphoribosylglycinamide
   10-Formyltetrahydrofolate + 5'-Phosphoribosylglycinamide -> Tetrahydrofolate + 5'-Phosphoribosyl-N-formylglycinamide  (cytoplasm)

70. 5'-Phosphoribosylformylglycinamide:L-glutamine amido-ligase
   ATP + H2O + L-Glutamine + 5'-Phosphoribosyl-N-formylglycinamide -> ADP + Orthophosphate + L-Glutamate + 2-(Formamido)-N1-(5'-phosphoribosyl)acetamidine  (cytoplasm)

71. 2-(Formamido)-N1-(5-phosphoribosyl)acetamidine cyclo-ligase
   ATP + 2-(Formamido)-N1-(5'-phosphoribosyl)acetamidine -> ADP + Orthophosphate + Aminoimidazole ribotide  (cytoplasm)